Lactobacillus thailandensis DSM 22698 = JCM 13996 (Tjmoutinho/Lactobacillus): D-Glutamine and D-glutamate metabolism
Organism: Lacticaseibacillus thailandensis DSM 22698 = JCM 13996
3 reactions and 3 genes.
The model file names no subsystems; reactions are grouped by the subsystem or pathway that their identifiers have in BiGG, VMH, KEGG or MetaCyc, so a group may be only a fragment of its pathway.

reaction | equation | compartment | EC | gene rule | PMID
rxn00193_c: glutamate racemase | L-Glutamate <=> D-Glutamate | cytosol | 5.1.1.3 | 1423810_._3_._peg_._2346 or 1423810_._3_._peg_._2347 | -
rxn02008_c: UDP-N-acetylmuramoyl-L-alanine:D-glutamate ligase(ADP-forming) | ATP + D-Glutamate + UDP-N-acetylmuramoyl-L-alanine => ADP + Phosphate + H+ + UDP-N-acetylmuramoyl-L-alanyl-D-glutamate | cytosol | 6.3.2.9 | 1423810_._3_._peg_._310 | -
rxn02286_c: UDP-N-acetylmuramate:L-alanine ligase (ADP-forming) | ATP + L-Alanine + UDP-MurNAc => ADP + Phosphate + H+ + UDP-N-acetylmuramoyl-L-alanine | cytosol | 6.3.2.8 | - | -